Ribosome - Diaphorobacter sp. JS3050
KEGG pathway dij03010
Organism: Diaphorobacter sp. JS3050 (Prokaryotes > Bacteria > Betaproteobacteria > Diaphorobacter)
Derived from the reference map by orthology, which does not show that the pathway is active here.
Only part of this genome's gene assignments is listed here.
Class: Genetic Information Processing > Translation

[Genes]
  rplA (HND92_17620): large subunit ribosomal protein L1 [K02863]
  rplJ (HND92_17615): large subunit ribosomal protein L10 [K02864]
  rplK (HND92_17625): large subunit ribosomal protein L11 [K02867]
  rplN (HND92_02385): large subunit ribosomal protein L14 [K02874]
  rplO (HND92_02430): large subunit ribosomal protein L15 [K02876]
  rplP (HND92_01450): large subunit ribosomal protein L16 [K02878]
  rplQ (HND92_02465): large subunit ribosomal protein L17 [K02879]
  rplR (HND92_02415): large subunit ribosomal protein L18 [K02881]
  rplB (HND92_01430): large subunit ribosomal protein L2 [K02886]
  rplT (HND92_08105): large subunit ribosomal protein L20 [K02887]
  rplU (HND92_05210): large subunit ribosomal protein L21 [K02888]
  rplV (HND92_01440): large subunit ribosomal protein L22 [K02890]
  rplW (HND92_01425): large subunit ribosomal protein L23 [K02892]
  rplX (HND92_02390): large subunit ribosomal protein L24 [K02895]
  rpmA (HND92_05215): large subunit ribosomal protein L27 [K02899]
  rpmB (HND92_15005): large subunit ribosomal protein L28 [K02902]
  rpmC (HND92_01455): large subunit ribosomal protein L29 [K02904]
  rplC (HND92_01415): large subunit ribosomal protein L3 [K02906]
  rpmD (HND92_02425): large subunit ribosomal protein L30 [K02907]
  rpmF (HND92_14475): large subunit ribosomal protein L32 [K02911]
  rpmG (HND92_15010): large subunit ribosomal protein L33 [K02913]
  rpmH (HND92_18900): large subunit ribosomal protein L34 [K02914]
  rpmI (HND92_08100): large subunit ribosomal protein L35 [K02916]
  rpmJ (HND92_02440): large subunit ribosomal protein L36 [K02919]
  rplE (HND92_02395): large subunit ribosomal protein L5 [K02931]
  rplL (HND92_17610): large subunit ribosomal protein L7/L12 [K02935]
  rpsA (HND92_07670): small subunit ribosomal protein S1 [K02945]
  rpsK (HND92_02450): small subunit ribosomal protein S11 [K02948]
  rpsL (HND92_01390): small subunit ribosomal protein S12 [K02950]
  rpsM (HND92_02445): small subunit ribosomal protein S13 [K02952]
  rpsN (HND92_02400): small subunit ribosomal protein S14 [K02954]
  rpsO (HND92_05650): small subunit ribosomal protein S15 [K02956]
  rpsP (HND92_14835): small subunit ribosomal protein S16 [K02959]
  rpsQ (HND92_01460): small subunit ribosomal protein S17 [K02961]
  rpsS (HND92_01435): small subunit ribosomal protein S19 [K02965]
  rpsB (HND92_07180): small subunit ribosomal protein S2 [K02967]
  rpsT (HND92_13205): small subunit ribosomal protein S20 [K02968]
  HND92_12800: 30S ribosomal protein S21 [K02970]
  rpsC (HND92_01445): small subunit ribosomal protein S3 [K02982]
  rpsD (HND92_02455): small subunit ribosomal protein S4 [K02986]
  rpsE (HND92_02420): small subunit ribosomal protein S5 [K02988]
  rpsF (HND92_14145): small subunit ribosomal protein S6 [K02990]
  rpsG (HND92_01395): small subunit ribosomal protein S7 [K02992]
  rpsH (HND92_02405): small subunit ribosomal protein S8 [K02994]
  rpsI (HND92_04365): small subunit ribosomal protein S9 [K02996]
